Thiamine metabolism in Helicobacter pylori R037c
Subsystem of AGORA2 Helicobacter pylori R037c, a genome-scale metabolic model of Helicobacter pylori R037c, version 2.01. It holds 7 reactions and 12 genes.
Reactions are grouped by the subsystem they have in other AGORA2 strains.

1. hydroxyethylthiazole kinase (HETZK), EC 2.7.1.50
   4-Methyl-5-(2-hydroxyethyl)-thiazole + ATP → 4-Methyl-5-(2-phosphoethyl)-thiazole + ADP + H+  (cytoplasm)
   Genes: WP_001913930.1 or OUK_RS07545
   MetaNetX MNXR2946

2. thiamine-phosphate diphosphorylase (TMPPP), EC 2.5.1.3
   2-Methyl-4-amino-5-hydroxymethylpyrimidine diphosphate + 4-Methyl-5-(2-phosphoethyl)-thiazole + H+ → Diphosphate + Thiamin monophosphate  (cytoplasm)
   Genes: OUK_RS07535
   MetaNetX MNXR55960

3. Thiamine-phosphate diphosphorylase (TMPPP_1)
   2-Methyl-4-amino-5-hydroxymethylpyrimidine diphosphate + 4-Methyl-5-[2-(phosphonooxy)ethyl]-1,3-thiazole-2-carboxylate + 2 H+ ⇌ CO2 + Diphosphate + Thiamin monophosphate  (cytoplasm)
   Genes: 1145114.3.1102_5.peg

4. hydroxymethylpyrimidine kinase (ATP) (HMPK1), EC 2.7.1.49
   4-Amino-5-hydroxymethyl-2-methylpyrimidine + ATP → 4-Amino-2-methyl-5-phosphomethylpyrimidine + ADP + H+  (cytoplasm)
   Genes: OUK_RS07540
   MetaNetX MNXR2985

5. phosphomethylpyrimidine kinase (PMPK), EC 2.7.4.7
   4-Amino-2-methyl-5-phosphomethylpyrimidine + ATP → 2-Methyl-4-amino-5-hydroxymethylpyrimidine diphosphate + ADP  (cytoplasm)
   Genes: 1145114.3.1103_18.peg
   MetaNetX MNXR69768

6. thiazole phosphate synthesis (THZPSN)
   ATP + L-cysteine + 1-deoxy-D-xylulose 5-phosphate + L-tyrosine → 4-Hydroxy-benzyl alcohol + 4-Methyl-5-(2-phosphoethyl)-thiazole + L-alanine + AMP + CO2 + H2O + H+ + Diphosphate  (cytoplasm)
   Genes: unknown genes and OUK_RS07385 and (WP_001147589.1 or OUK_RS04480 or OUK_RS08330)
   MetaNetX MNXR69971

7. Thiamin Pyrophosphokinase (Ec 2.7.6.2) (TMDPK)
   ATP + Thiamin → AMP + H+ + Thiamine diphosphate  (cytoplasm)
   Genes: OUK_RS0102310 or OUK_RS09540
   KEGG R00619; MetaNetX MNXR104886